Path2Models BMID000000142718: Arachidonic acid metabolism
Organism: Cylindrospermum stagnale PCC 7417
5 reactions and 3 genes.
The model assigns no subsystems; reactions are grouped by the KEGG pathway of their KEGG reaction, so a group may be only a fragment of its pathway. Arrows are two-way because the pipeline did not curate directions.

- 15(S)-HPETE(1-) + 2 glutathione ⇌ glutathione disulfide(2-) + H2O + 15(S)-HETE(1-) in the intracellular. Glutathione: 15-HPETE oxidoreductase (EC 1.11.1.9), encoded by Cylst_4725.
- 2 glutathione + 5(S)-HPTE ⇌ glutathione disulfide(2-) + H2O + 5-hydroxy-6E,8Z,11Z,14Z-icosatetraenoate in the intracellular. Glutathione: 5-HPETE oxidoreductase (EC 1.11.1.9), encoded by Cylst_4725.
- H2O + prostaglandin H2(1-) + an oxidized electron acceptor ⇌ AH2 + PGG2 in the intracellular. reduced acceptor:prostaglandin G2 oxidoreductase (EC 1.14.99.1), encoded by Cylst_1559.
- arachidonate + 2 dioxygen ⇌ PGG2 in the intracellular. Arachidonate:oxygen oxidoreductase (EC 1.14.99.1, 5.3.99.2), encoded by Cylst_1559.
- H(+) + an L-amino acid + leukotriene C4 ⇌ 5-L-glutamyl amino acid + leukotriene D4 in the intracellular. (5-Glutamyl)-peptide:amino-acid 5-glutamyltransferase (EC 2.3.2.2), encoded by Cylst_1700.

Genes: Cylst_4725, Cylst_1559, Cylst_1700